Amino sugar and nucleotide sugar metabolism - Pseudomonas sp. AN-1
KEGG pathway psao00520
Organism: Pseudomonas sp. AN-1 (Prokaryotes > Bacteria > other Gammaproteobacteria > Pseudomonas)
The steps and any description are KEGG's general ones. This genome's genes are matched to them by orthology.
Only part of this genome's gene assignments is listed here.
Class: Metabolism > Glycan biosynthesis and metabolism

## UDP-MurNAc biosynthesis, Fru-6P => UDP-MurNAc (module M00995, complete in this genome)
1) D-Fructose 6-phosphate => D-Glucosamine 6-phosphate. L-Glutamine + D-Fructose 6-phosphate <=> L-Glutamate + D-Glucosamine 6-phosphate (R00768, EC 2.6.1.16). Catalysed by glutamine---fructose-6-phosphate transaminase (isomerizing): glmS (SK095_15050).
2) D-Glucosamine 6-phosphate <=> alpha-D-Glucosamine 1-phosphate. alpha-D-Glucosamine 1-phosphate <=> D-Glucosamine 6-phosphate (R02060, EC 5.4.2.10). Catalysed by phosphoglucosamine mutase: glmM (SK095_12545).
3) alpha-D-Glucosamine 1-phosphate => N-Acetyl-alpha-D-glucosamine 1-phosphate. Acetyl-CoA + alpha-D-Glucosamine 1-phosphate <=> CoA + N-Acetyl-alpha-D-glucosamine 1-phosphate (R05332, EC 2.3.1.157). Catalysed by bifunctional UDP-N-acetylglucosamine pyrophosphorylase / glucosamine-1-phosphate N-acetyltransferase: glmU (SK095_15040).
4) N-Acetyl-alpha-D-glucosamine 1-phosphate => UDP-N-acetyl-alpha-D-glucosamine. UTP + N-Acetyl-alpha-D-glucosamine 1-phosphate <=> Diphosphate + UDP-N-acetyl-alpha-D-glucosamine (R00416, EC 2.7.7.23). Catalysed by bifunctional UDP-N-acetylglucosamine pyrophosphorylase / glucosamine-1-phosphate N-acetyltransferase: glmU.
5) UDP-N-acetyl-alpha-D-glucosamine => UDP-N-acetyl-3-(1-carboxyvinyl)-D-glucosamine. Phosphoenolpyruvate + UDP-N-acetyl-alpha-D-glucosamine <=> UDP-N-acetyl-3-(1-carboxyvinyl)-D-glucosamine + Orthophosphate (R00660, EC 2.5.1.7). Catalysed by UDP-N-acetylglucosamine 1-carboxyvinyltransferase: murA (SK095_19440).
6) UDP-N-acetyl-3-(1-carboxyvinyl)-D-glucosamine => UDP-N-acetylmuramate. UDP-N-acetylmuramate + NAD+ <=> UDP-N-acetyl-3-(1-carboxyvinyl)-D-glucosamine + NADH + H+ (R03191, EC 1.3.1.98). Catalysed by UDP-N-acetylmuramate dehydrogenase: murB (SK095_00970). Alternatively: UDP-N-acetylmuramate + NADP+ <=> UDP-N-acetyl-3-(1-carboxyvinyl)-D-glucosamine + NADPH + H+ (R03192, EC 1.3.1.98). Catalysed by UDP-N-acetylmuramate dehydrogenase: murB.

## UDP-MurNAc biosynthesis, anhMurNAc => UDP-MurNAc (module M00996, complete in this genome)
1) 1,6-Anhydro-N-acetyl-beta-muramate => N-Acetylmuramic acid 6-phosphate. ATP + 1,6-Anhydro-N-acetyl-beta-muramate + H2O <=> ADP + N-Acetylmuramic acid 6-phosphate (R12755, EC 2.7.1.170). Catalysed by anhydro-N-acetylmuramic acid kinase: SK095_16340.
2) N-Acetylmuramic acid 6-phosphate => N-Acetylmuramate. N-Acetylmuramic acid 6-phosphate + H2O <=> N-Acetylmuramate + Orthophosphate (R11785, EC 3.1.3.105). Catalysed by N-acetyl-D-muramate 6-phosphate phosphatase: mupP (SK095_10725).
3) N-Acetylmuramate => N-Acetylmuramic acid alpha-1-phosphate. N-Acetylmuramate + ATP <=> N-Acetylmuramic acid alpha-1-phosphate + ADP (R11024, EC 2.7.1.221). Catalysed by N-acetylmuramate 1-kinase: SK095_16205.
4) N-Acetylmuramic acid alpha-1-phosphate => UDP-N-acetylmuramate. N-Acetylmuramic acid alpha-1-phosphate + UTP <=> UDP-N-acetylmuramate + Diphosphate (R11025, EC 2.7.7.99). Catalysed by N-acetyl-alpha-D-muramate 1-phosphate uridylyltransferase: SK095_16210.

## UDP-Glc biosynthesis, Glc => UDP-Glc (module M00549, complete in this genome)
1) alpha-D-Glucose => alpha-D-Glucose 6-phosphate. ATP + alpha-D-Glucose <=> ADP + alpha-D-Glucose 6-phosphate (R01786, EC 2.7.1.2). Catalysed by glucokinase: SK095_10825.
2) alpha-D-Glucose 6-phosphate <=> D-Glucose 1-phosphate. D-Glucose 1-phosphate <=> alpha-D-Glucose 6-phosphate (R00959, EC 5.4.2.2). Catalysed by phosphomannomutase / phosphoglucomutase: SK095_15640.
3) D-Glucose 1-phosphate <=> UDP-glucose. UTP + D-Glucose 1-phosphate <=> Diphosphate + UDP-glucose (R00289, EC 2.7.7.9). Catalysed by UTP--glucose-1-phosphate uridylyltransferase: galU (SK095_04100), galU (SK095_08525).

## UDP-GlcA/GalA biosynthesis, UDP-Glc => UDP-GlcA => UDP-GalA (module M00999, complete in this genome)
1) UDP-glucose => UDP-glucuronate. UDP-glucose + H2O + 2 NAD+ <=> UDP-glucuronate + 2 NADH + 2 H+ (R00286, EC 1.1.1.22). Catalysed by UDPglucose 6-dehydrogenase: SK095_08425, SK095_19795.
2) UDP-glucuronate <=> UDP-D-galacturonate (R01385, EC 5.1.3.6). Catalysed by UDP-glucuronate 4-epimerase: SK095_19800.

## GDP-Man biosynthesis, Man => GDP-Man (module M01015, partly present)
1) D-Mannose => D-Mannose 6-phosphate. Reaction R01326.
2) D-Mannose 6-phosphate <=> D-Mannose 1-phosphate (R01818, EC 5.4.2.8). Catalysed by phosphomannomutase: SK095_08530; phosphomannomutase / phosphoglucomutase: SK095_15640.
3) D-Mannose 1-phosphate <=> GDP-mannose. GTP + D-Mannose 1-phosphate <=> Diphosphate + GDP-mannose (R00885, EC 2.7.7.13). Catalysed by mannose-1-phosphate guanylyltransferase: SK095_18560.

## Further reactions
* UDP-glucose <=> UDP-alpha-D-galactose (R00291, EC 5.1.3.2). Catalysed by UDP-glucose 4-epimerase: SK095_16640.
* UDP-N-acetyl-alpha-D-glucosamine <=> UDP-N-acetyl-D-galactosamine (R00418, EC 5.1.3.7). Catalysed by UDP-N-acetylglucosamine/UDP-N-acetyl-alpha-D-glucosaminouronate 4-epimerase: SK095_08285.
* N-Acetyl-D-glucosamine => N-Acetyl-alpha-D-glucosamine 1-phosphate. N-Acetyl-D-glucosamine + ATP <=> N-Acetyl-alpha-D-glucosamine 1-phosphate + ADP (R08968, EC 2.7.1.162, 2.7.1.-). Catalysed by N-acetylmuramate 1-kinase: SK095_16205.
* Chitobiose => N-Acetyl-D-glucosamine. Chitobiose + H2O <=> 2 N-Acetyl-D-glucosamine (R00022, EC 3.2.1.52). Catalysed by beta-N-acetylhexosaminidase: nagZ (SK095_00845).
* alpha-D-Glucose 6-phosphate <=> beta-D-Fructose 6-phosphate (R02740, EC 5.3.1.9). Catalysed by glucose-6-phosphate isomerase: pgi (SK095_12465).
* alpha-D-Glucose 6-phosphate <=> D-Fructose 6-phosphate (R13199, EC 5.3.1.9). Catalysed by glucose-6-phosphate isomerase: pgi.
* D-Glucose 1-phosphate => dTDP-glucose. dTTP + D-Glucose 1-phosphate <=> Diphosphate + dTDP-glucose (R02328, EC 2.7.7.24). Catalysed by glucose-1-phosphate thymidylyltransferase: rfbA (SK095_08435), rfbA (SK095_18550).

## Modules complete in this genome
* UDP-Glc biosynthesis, Glc => UDP-Glc (M00549)
* UDP-GlcNAc biosynthesis, prokaryotes, Fru-6P => UDP-GlcNAc (M00909)
* UDP-MurNAc biosynthesis, Fru-6P => UDP-MurNAc (M00995)
* UDP-GlcA/GalA biosynthesis, UDP-Glc => UDP-GlcA => UDP-GalA (M00999)
* UDP-MurNAc biosynthesis, anhMurNAc => UDP-MurNAc (M00996)
